AGORA2 Mycobacterium abscessus subsp bolletii 50594: Butanoate metabolism
Organism: Mycobacterium abscessus subsp bolletii 50594
8 reactions and 31 genes.
Reactions are grouped by the subsystem they have in other AGORA2 strains.

- proton + trans-Hex-2-enoyl-CoA + Nicotinamide adenine dinucleotide - reduced <=> Hexanoyl-CoA (n-C6:0CoA) + Nicotinamide adenine dinucleotide in the cytoplasm. acyl-CoA dehydrogenase (hexanoyl-CoA) (EC 1.3.8.1), encoded by MASS_RS21085 or MASS_RS22335 or MASS_RS03060 or MASS_RS11940 or MASS_RS17905 or MASS_RS14765.
- Hydroxymethylglutaryl-CoA => Acetoacetate + Acetyl-CoA in the cytoplasm. Hydroxymethylglutaryl-CoA lyase (EC 4.1.3.4), encoded by MASS_RS22380 or MASS_RS23715.
- D-Malate + Nicotinamide adenine dinucleotide => Carbon dioxide + Nicotinamide adenine dinucleotide - reduced + Pyruvate in the cytoplasm. malate decarboxylating oxidoreductase (decarboxylating) (EC 1.1.1.83), encoded by MASS_RS22605 and MASS_RS22605.
- Acetoacetyl-CoA + proton + Nicotinamide adenine dinucleotide phosphate - reduced => (S)-3-hydroxybutanoyl-CoA(4-) + Nicotinamide adenine dinucleotide phosphate in the cytoplasm. acetoacetyl-CoA reductase reversible, encoded by MASS_RS20815 or MASS_RS03890 or MASS_RS03885.
- (S)-3-hydroxybutanoyl-CoA(4-) <=> (R)-3-hydroxybutanoyl-CoA(4-) in the cytoplasm. (S)-3-Hydroxybutanoyl-coa[c] 3-epimerase (EC 5.1.2.3), encoded by MASS_RS04585.
- Water + Nicotinamide adenine dinucleotide + Succinic semialdehyde <=> 2 proton + Nicotinamide adenine dinucleotide - reduced + Succinate in the cytoplasm. succinate-semialdehyde dehydrogenase (NAD), reversible (EC 1.2.1.16, 1.2.1.24), encoded by MASS_RS17830 or MASS_RS22255.
- crotonoyl-CoA(4-) + proton + Nicotinamide adenine dinucleotide - reduced <=> Butanoyl-CoA + Nicotinamide adenine dinucleotide in the cytoplasm. acyl-CoA dehydrogenase (butanoyl-CoA) (EC 1.3.8.1), encoded by MASS_RS14765 or MASS_RS17905 or MASS_RS11940 or MASS_RS03060 or MASS_RS22335 or MASS_RS21085 or MASS_RS09615 or MASS_RS03055 or MASS_RS11365 or MASS_RS00355 or MASS_RS18445 or MASS_RS12260 or MASS_RS03065 or MASS_RS18550 or MASS_RS02995 or MASS_RS05565 or MASS_RS15630 or MASS_RS01775 or MASS_RS24845 or MASS_RS15220.
- Butanoyl-CoA + Flavin adenine dinucleotide oxidized => crotonoyl-CoA(4-) + Flavin adenine dinucleotide reduced in the cytoplasm. acyl-CoA dehydrogenase (butanoyl-CoA), encoded by MASS_RS23150 or MASS_RS05580.

Genes: MASS_RS04585, MASS_RS14765, MASS_RS17905, MASS_RS11940, MASS_RS03060, MASS_RS22335, MASS_RS21085, MASS_RS09615, MASS_RS03055, MASS_RS11365, MASS_RS00355, MASS_RS18445, MASS_RS12260, MASS_RS03065, MASS_RS18550, MASS_RS02995, MASS_RS05565, MASS_RS15630, MASS_RS01775, MASS_RS24845, MASS_RS15220, MASS_RS23150, MASS_RS05580, MASS_RS22380, MASS_RS23715, MASS_RS22605, MASS_RS20815, MASS_RS03890, MASS_RS03885, MASS_RS17830, MASS_RS22255